# De Novo Triacylglycerol Biosynthesis TG(i-19:0/i-24:0/19:0) (SMP0039816, PW040720)

Organism: Homo sapiens
Category: Metabolic

## Reactions and transport
1. NADH + Dihydroxyacetone phosphate + Hydrogen Ion => NAD + Glycerol 3-phosphate; catalyst: Glycerol-3-phosphate dehydrogenase [NAD(+)], cytoplasmic (GPD1)
2. Isononadecanoyl-CoA + Glycerol 3-phosphate => Coenzyme A + LPA(i-19:0/0:0); catalyst: Glycerol-3-phosphate acyltransferase 1, mitochondrial (GPAM)
3. Isotetracosanoyl-CoA + LPA(i-19:0/0:0) => Coenzyme A + PA(i-19:0/i-24:0); catalyst: 1-acyl-sn-glycerol-3-phosphate acyltransferase alpha (AGPAT1)
4. Water + PA(i-19:0/i-24:0) => DG(i-19:0/i-24:0/0:0) + Phosphate; catalyst: Phosphatidate phosphatase LPIN1 (LPIN1)
5. DG(i-19:0/i-24:0/0:0) + Nonadecanoyl-CoA => Coenzyme A + TG(i-19:0/i-24:0/19:0); catalyst: Diacylglycerol O-acyltransferase 1 (DGAT1)

## Linked pathways
Glycolysis via Dihydroxyacetone phosphate

## Proteins
Glycerol-3-phosphate acyltransferase 1, mitochondrial (GPAM, Q9HCL2); Glycerol-3-phosphate dehydrogenase [NAD(+)], cytoplasmic (GPD1, P21695); 1-acyl-sn-glycerol-3-phosphate acyltransferase alpha (AGPAT1, Q99943); Diacylglycerol O-acyltransferase 1 (DGAT1, O75907); Phosphatidate phosphatase LPIN1 (LPIN1, Q14693)

## Metabolites
Coenzyme A; DG(i-19:0/i-24:0/0:0); Dihydroxyacetone phosphate; Glycerol 3-phosphate; Hydrogen Ion; Isononadecanoyl-CoA; Isotetracosanoyl-CoA; LPA(i-19:0/0:0); NAD; NADH; Nonadecanoyl-CoA; PA(i-19:0/i-24:0); Phosphate; TG(i-19:0/i-24:0/19:0); Water

## Summary
A triglyceride (TG, triacylglycerol, TAG, or triacylglyceride) is an ester derived from glycerol and three fatty acids. Triglycerides are the main constituents of body fat in humans and other animals, as well as vegetable fat. They are also present in the blood to enable the bidirectional transference of adipose fat and blood glucose from the liver, and are a major component of human skin oils. (Wikipedia) De novo biosynthesis of triglycerides is also known as the phosphatidic acid pathway, and it is mainly associated with the liver and adipose tissue. All membrane-localized enzymes are coloured dark green in the image. First, dihydroxyacetone phosphate (or glycerone phosphate) from glycolysis is used by the cytosolic enzyme glycerol-3-phosphate dehydrogenase [NAD(+)] to synthesize sn-glycerol 3-phosphate. Second, the mitochondrial outer membrane enzyme glycerol-3-phosphate acyltransferase esterifies an acyl-group to the sn-1 position of sn-glycerol 3-phosphate to form 1-acyl-sn-glycerol 3-phosphate (lysophosphatidic acid or LPA). The next three steps are localized to the endoplasmic reticulum membrane. The enzyme 1-acyl-sn-glycerol-3-phosphate acyltransferase converts LPA into phosphatidic acid (1,2-diacyl-sn-glycerol 3-phosphate) by esterifying an acyl-group to the sn-2 position of the glycerol backbone. Next, magnesium-dependent phosphatidate phosphatase catalyzes the conversion of phosphatidic acid into diacylglycerol. Last, the enzyme diacylglycerol O-acyltransferase synthesizes triacylglycerol from diacylglycerol and a fatty acyl-CoA.

## References
PMID 18238778, PMID 21873652, PMID 16214399, PMID 8944226, PMID 24549054, PMID 7772607, PMID 14702039, PMID 17974005